blankName (saracardoso/Metabolic_Models): ROS detoxification
Organism: Homo sapiens
10 reactions and 4 genes.

reaction | equation | compartment | EC | gene rule | PMID
MAR03960 | 2 H+ + 2 O2- → H2O2 + O2 | cytosol | 1.15.1.1 | SOD3 or SOD2 or SOD1 | 17603022, 6240978, 7876265
MAR03980 | 2 H2O2 → 2 H2O + O2 | cytosol | 1.11.1.6 | CAT | 12054464, 1657986
MAR03982 | 2 H2O2 → 2 H2O + O2 | mitochondria | 1.11.1.6 | CAT | 12054464, 1657986
MAR04767 | bilirubin + bilirubin-bisglucuronoside → 2 bilirubin-monoglucuronoside | endoplasmic reticulum | 2.4.1.95 | - | -
MAR06608 | hydroxide → hydroxyl radical | cytosol | - | - | - Closed in the default model.
MAR08409 | 2 H+ + 2 O2- → H2O2 + O2 | extracellular | 1.15.1.1 | SOD3 | -
MAR08410 | 2 H+ + 2 O2- → H2O2 + O2 | mitochondria | 1.15.1.1 | SOD2 | -
MAR08413 | 2 H+ + 2 O2- → H2O2 + O2 | nucleus | 1.15.1.1 | SOD1 | -
MAR08415 | 2 H+ + 2 O2- → H2O2 + O2 | peroxisome | 1.15.1.1 | SOD1 | -
MAR12125: Catalase | 2 H2O2 → 2 H2O + O2 | endoplasmic reticulum | - | - | - Closed in the default model.